One subsystem of Lactobacillus murinus DSM 20452 = NBRC 14221 (Tjmoutinho/Lactobacillus), a genome-scale metabolic model of Ligilactobacillus murinus DSM 20452 = NBRC 14221: 10 reactions and 9 genes.
The model file names no subsystems; reactions are grouped by the subsystem or pathway that their identifiers have in BiGG, VMH, KEGG or MetaCyc, so a group may be only a fragment of its pathway.

1. ATP:alpha-D-glucose-1-phosphate adenylyltransferase, EC 2.7.7.27
   ATP + Glucose-1-phosphate <-> PPi + ADPglucose  (cytosol)
   Genes: 1423772_._3_._peg_._530 and 1423772_._3_._peg_._531

2. alpha,alpha-Trehalose:orthophosphate beta-D-glucosyltransferase, EC 2.4.1.64
   Phosphate + TRHL <-> D-Glucose + beta-D-Glucose 1-phosphate  (cytosol)
   Genes: 1423772_._3_._peg_._383

3. Maltose:phosphate 1-beta-D-glucosyltransferase, EC 2.4.1.8
   Phosphate + Maltose <-> D-Glucose + beta-D-Glucose 1-phosphate  (cytosol)
   Genes: 1423772_._3_._peg_._383

4. Maltodextrin glucosidase (maltotriose), EC 2.4.1.8, 3.2.1.20
   H2O + Amylotriose <-> D-Glucose + Maltose  (cytosol)
   Genes: 1423772_._3_._peg_._724

5. maltose glucohydrolase, EC 3.2.1.20
   H2O + Maltose -> 2 D-Glucose  (cytosol)
   Genes: 1423772_._3_._peg_._724

6. beta-D-Glucose 1-phosphate 1,6-phosphomutase, EC 5.4.2.6
   beta-D-Glucose 1-phosphate <-> beta-D-Glucose 6-phosphate  (cytosol)
   Genes: 1423772_._3_._peg_._384 or 1423772_._3_._peg_._384

7. cellobiose glucohydrolase, EC 3.2.1.21
   H2O + CELB -> 2 beta-D-Glucose  (cytosol)
   Genes: 1423772_._3_._peg_._745 or 1423772_._3_._peg_._96

8. 3-phospho-D-glyceroyl-phosphate:alpha-D-glucose-1-phosphate 6-phosphotransferase, EC 2.7.1.106
   H+ + Glucose-1-phosphate + 1,3-Bisphospho-D-glycerate <-> 3-Phosphoglycerate + alpha-D-glucose-1,6-biphosphate  (cytosol)
   Genes: 1423772_._3_._peg_._1456

9. Maltose-6'-phosphate 6-phosphoglucohydrolase, EC 3.2.1.122
   H2O + maltose-6-phosphate -> D-Glucose + D-glucose-6-phosphate  (cytosol)
   Genes: 1423772_._3_._peg_._1365

10. cellobiose glucohydrolase, EC 3.2.1.21, 3.2.1.74
   H2O + CELB -> 2 D-Glucose  (cytosol)
   Genes: 1423772_._3_._peg_._745 or 1423772_._3_._peg_._96

Subsystem: Starch and sucrose metabolism